Peptidoglycan biosynthesis in Propionibacterium acidifaciens
Subsystem of 556499.3 (emmamglass/ProbioticsAndWomensHealth), a genome-scale metabolic model of Propionibacterium acidifaciens. It holds 8 reactions and 7 genes.
The model file names no subsystems; reactions are grouped by the subsystem or pathway that their identifiers have in BiGG, VMH, KEGG or MetaCyc, so a group may be only a fragment of its pathway.
Identifiers like hmo:HM1_1592 are KEGG genes, often of other species, which seem to stand in for this genome's matching genes.

1. Udp-N-Acetylmuramoyl-L-Alanyl-D-Glutamyl-L-Lysine:Alanyl-D-Alanine Ligase (Adp-Forming), EC 6.3.2.10
   UDP-N-acetylmuramoyl-L-alanyl-D-glutamyl-L-lysine + ATP + Ala-Ala <=> UDP-N-acetylmuramoyl-L-alanyl-D-glutamyl-L-lysyl-D-alanyl-D-alanine + ADP + Phosphate + H+  (cytosol)
   Genes: hmo:HM1_1592 or pacd:EGX94_09830 or kim:G3T16_04170

2. Undecaprenyl-diphosphate phosphohydrolase, EC 3.6.1.27
   Bactoprenyl diphosphate + H2O => Phosphate + 2 H+ + Undecaprenylphosphate  (cytosol)
   Genes: pacd:EGX94_02105

3. Udpmurac(Oyl-L-Ala-D-Gamma-Glu-L-Lys-D-Ala-D-Ala):Undecaprenyl-Phosphate Phospho-N-Acetylmuramoyl-Pentapeptide-Transferase, EC 2.7.8.13
   UDPMurAc(oyl-L-Ala-D-gamma-Glu-L-Lys-D-Ala-D-Ala) + Undecaprenylphosphate <=> MurAc(oyl-L-Ala-D-gamma-Glu-L-Lys-D-Ala-D-Ala)-diphospho- undecaprenol + UMP  (cytosol)
   Genes: pacd:EGX94_09835

4. Udp-N-Acetylmuramoyl-L-Alanyl-Gamma-D-Glutamyl-Meso-2,6-Diaminopimeloyl-D-Alanyl-D-Alanine:Undecaprenyl-Phosphate Phospho-N-Acetylmuramoyl-Pentapeptide-Transferase, EC 2.7.8.13
   Undecaprenylphosphate + UDP-N-acetylmuramoyl-L-alanyl-D-glutamyl-6-carboxy-L-lysyl-D-alanyl- D-alanine <=> UMP + Undecaprenyl-diphospho-N-acetylmuramoyl-L-alanyl-D-glutamyl-meso-2-6-diaminopimeloyl-D-alanyl-D-alanine  (cytosol)
   Genes: pacd:EGX94_09835

5. Udp-N-Acetyl-D-Glucosamine:Undecaprenyl-Diphospho-N-Acetylmuramoyl-L-Alanyl-Gamma-D-Glutamyl-Meso-2,6-Diaminopimeloyl-D-Alanyl-D-Alanine 4-Beta-N-Acetylglucosaminlytransferase, EC 2.4.1.227
   Undecaprenyl-diphospho-N-acetylmuramoyl-L-alanyl-D-glutamyl-meso-2-6-diaminopimeloyl-D-alanyl-D-alanine + UDP-N-acetylglucosamine <=> Undecaprenyl-diphospho-N-acetylmuramoyl--N-acetylglucosamine-L-ala-D-glu-meso-2-6-diaminopimeloyl-D-ala-D-ala + UDP  (cytosol)
   Genes: lxy:O159_16300 or pacd:EGX94_09850

6. Udp-N-Acetyl-D-Glucosamine:N-Acetyl-Alpha-D-Muramyl(Oyl-L-Ala-Gamma-D-Glu-L-Lys-D-Ala-D-Ala)-Diphosphoundecaprenol 4-Beta-N-Acetylglucosaminlytransferase, EC 2.4.1.227
   MurAc(oyl-L-Ala-D-gamma-Glu-L-Lys-D-Ala-D-Ala)-diphospho- undecaprenol + UDP-N-acetylglucosamine <=> Undecaprenyl-diphospho-N-acetylmuramoyl-(N-acetylglucosamine)-L-alanyl-gamma-D-glutamyl-L-lysyl-D-alanyl-D-alanine + UDP  (cytosol)
   Genes: lxy:O159_16300 or pacd:EGX94_09850

7. UDP-N-acetylmuramoyl-L-alanyl-D-glutamate:L-lysine ligase, EC 6.3.2.7
   ATP + L-Lysine + UDP-N-acetylmuramoyl-L-alanyl-D-glutamate => UDP-N-acetylmuramoyl-L-alanyl-gamma-D-glutamyl-L-lysine + ADP + Phosphate + H+  (cytosol)

8. UDP-N-acetylmuramoyl-L-alanyl-D-glutamyl-L-lysine:alanyl-D-alanine, EC 6.3.2.10
   ATP + Ala-Ala + UDP-N-acetylmuramoyl-L-alanyl-gamma-D-glutamyl-L-lysine => UDPMurAc(oyl-L-Ala-D-gamma-Glu-L-Lys-D-Ala-D-Ala) + ADP + Phosphate + H+  (cytosol)

Genes: hmo:HM1_1592, pacd:EGX94_09830, kim:G3T16_04170, pacd:EGX94_02105, lxy:O159_16300, pacd:EGX94_09850, pacd:EGX94_09835